One subsystem of Bacillus cereus AH187 (F4810/72) (Tharos-ux/miscoto_tp), a genome-scale metabolic model of Bacillus cereus AH187: 6 reactions and 7 genes.

1. Propanoate:CoA ligase (AMP-forming) irreversible
   2 H+ + ATP + propionate => Diphosphate + Propinol adenylate  (cytosol)
   Genes: 6666666.58844.peg.4951

2. Propinol adenylate:CoA ligase (AMP-forming) Propanoate metabolism EC:6.2.1.17 EC:6.2.1.1
   CoA + Propinol adenylate <=> 2 H+ + AMP + Propanoyl-CoA  (cytosol)
   Genes: 6666666.58844.peg.4951

3. D-Glyceraldehyde:NAD+ oxidoreductase Glycerolipid metabolism EC:1.2.1.3
   H2O + NAD+ + D-Glyceraldehyde <=> NADH + 2 H+ + D-glycerate  (cytosol)
   Genes: 6666666.58844.peg.1637 or 6666666.58844.peg.3749 or 6666666.58844.peg.3742

4. ATP:(R)-glycerate 3-phosphotransferase Glycine, serine and threonine metabolism EC:2.7.1.31
   ATP + D-glycerate => H+ + ADP + 3-Phospho-D-glycerate  (cytosol)
   Genes: 6666666.58844.peg.483

5. Isocitrate:NADP+ oxidoreductase (decarboxylating) Citrate cycle (TCA cycle) EC:1.1.1.42
   NADP+ + Isocitrate <=> H+ + NADPH + oxalatosuccinate(3-)  (cytosol)
   Genes: 6666666.58844.peg.287 or 6666666.58844.peg.4874

6. Oxalosuccinate:NADP+ oxidoreductase (decarboxylating) Citrate cycle (TCA cycle) EC:1.1.1.42
   H+ + oxalatosuccinate(3-) => CO2 + 2-Oxoglutarate  (cytosol)
   Genes: 6666666.58844.peg.287 or 6666666.58844.peg.4874

Subsystem: Unassigned